AGORA2 Escherichia coli O104 H4 str 11 4632 C1: Tryptophan metabolism
Organism: Escherichia coli O104 H4 str 11 4632 C1
18 reactions and 25 genes.

1. 5-Hydroxy-L-Tryptophan Decarboxy-Lyase, EC 4.1.1.28
   5-hydroxy-L-tryptophan + H+ => CO2 + Serotonin  (cytosol)
   Genes: WP_001005579.1 or EUKG_RS19540

2. 5-Hydroxykynurenamine Decarboxy-Lyase, EC 4.1.1.28
   5-hydroxykynurenine + H+ => 5-Hydroxykynurenamine + CO2  (cytosol)
   Genes: WP_001005579.1 or EUKG_RS19540

3. Acetyl Coenzyme A C-Acetyltransferase, EC 2.3.1.9
   2 Acetyl-CoA <=> Acetoacetyl-CoA + CoA  (cytosol)
   Genes: (EUKG_RS03950 or EUKG_RS20310) or (WP_001206184.1 or EUKG_RS03950 or WP_000656051.1 or EUKG_RS20310 or EUKG_RS01485)

4. anthranilate synthase, EC 4.1.3.27
   chorismate + L-glutamine => anthranilate + L-glutamate + H+ + Pyruvate  (cytosol)
   Genes: 1068617.3.3238_2_5.peg or 1068617.3.3239_1.peg

5. anthranilate phosphoribosyltransferase, EC 2.4.2.18
   anthranilate + 5-Phospho-alpha-D-ribose 1-diphosphate => Diphosphate + N-(5-Phospho-D-ribosyl)anthranilate  (cytosol)
   Genes: 1068617.3.3238_2_5.peg

6. phosphoribosylanthranilate isomerase, EC 5.3.1.24
   N-(5-Phospho-D-ribosyl)anthranilate <=> 1-(2-Carboxyphenylamino)-1-deoxy-D-ribulose 5-phosphate  (cytosol)
   Genes: 1068617.3.3237_9_6.peg

7. indole-3-glycerol-phosphate synthase, EC 4.1.1.48
   1-(2-Carboxyphenylamino)-1-deoxy-D-ribulose 5-phosphate + H+ => C-(3-Indolyl)-glycerol 3-phosphate + CO2 + H2O  (cytosol)
   Genes: 1068617.3.3237_9_6.peg

8. tryptophan synthase (indoleglycerol phosphate), EC 4.2.1.20
   C-(3-Indolyl)-glycerol 3-phosphate + L-serine => Glyceraldehyde 3-phosphate + H2O + L-tryptophan  (cytosol)
   Genes: 1068617.3.3235_10.peg or 1068617.3.3236_11.peg

9. (1S,2R)-1-C-(indol-3-yl)glycerol 3-phosphate, EC 4.2.1.20
   C-(3-Indolyl)-glycerol 3-phosphate <=> Glyceraldehyde 3-phosphate + Indole  (cytosol)
   Genes: (EUKG_RS09940 and EUKG_RS09935) or EUKG_RS15330

10. tryptophan synthase (indole), EC 4.2.1.122, 4.2.1.20
   Indole + L-serine => H2O + L-tryptophan  (cytosol)
   Genes: (EUKG_RS09935 and EUKG_RS09940) or EUKG_RS15330

11. L-Tryptophan Decarboxy-Lyase, EC 4.1.1.28
   H+ + L-tryptophan => CO2 + Tryptamine  (cytosol)
   Genes: EUKG_RS19540 or WP_001005579.1

12. Tryptophan 2-monooxygenase, EC 1.13.12.3
   O2 + L-tryptophan => CO2 + H2O + Indole-3-acetamide  (cytosol)

13. Tryptophanase (L-tryptophan) irreversible
   H2O + L-tryptophan => Indole + Ammonium + Pyruvate  (cytosol)

14. anthranilate synthase 2, EC 4.1.3.27
   chorismate + Ammonium => anthranilate + H2O + H+ + Pyruvate  (cytosol)
   Genes: (EUKG_RS09925 and EUKG_RS09920) or (WP_000052202.1 or EUKG_RS15495)

15. 5-(2-Formylethyl)-4,6-dihydroxypicolinate: NADP+ Oxidoreductase
   5-(beta-Formylethyl)-4,6-dihydroxypicolinate + H2O + NADP+ <=> 5-(beta-Carboxyethyl)-4,6-dihydroxypicolinate + 2 H+ + NADPH  (cytosol)
   Genes: WP_000799956.1 or EUKG_RS22590 or WP_001289162.1

16. 5-(2-Formylethyl)-4,6-dihydroxypicolinate: NAD+ Oxidoreductase
   5-(beta-Formylethyl)-4,6-dihydroxypicolinate + H2O + NAD+ <=> 5-(beta-Carboxyethyl)-4,6-dihydroxypicolinate + 2 H+ + NADH  (cytosol)
   Genes: WP_000799956.1 or EUKG_RS22590 or WP_001289162.1

17. Catalase, EC 1.11.1.6
   2 3-hydroxyanthranilate + 4 O2 => Cinnavalininate + 2 Hydrogen peroxide + 4 H+ + 2 superoxide  (cytosol)
   Genes: EUKG_RS07330 or EUKG_RS19605

18. Picolinic Acid Decarboxylase, EC 4.1.1.45
   cis,cis-2-amino-3-(3-oxoprop-1-enyl)but-2-enedioate + H+ => 2-aminomuconate 6-semialdehyde(1-) + CO2  (cytosol)
   Genes: WP_001265681.1

Genes: WP_001005579.1, EUKG_RS19540, EUKG_RS03950, EUKG_RS20310, WP_001206184.1, WP_000656051.1, EUKG_RS01485, 1068617.3.3238_2_5.peg, 1068617.3.3239_1.peg, EUKG_RS09925, EUKG_RS09920, WP_000052202.1, EUKG_RS15495, WP_000799956.1, EUKG_RS22590, WP_001289162.1, EUKG_RS07330, EUKG_RS19605, 1068617.3.3237_9_6.peg, WP_001265681.1, 1068617.3.3235_10.peg, 1068617.3.3236_11.peg, EUKG_RS09935, EUKG_RS09940, EUKG_RS15330